One subsystem of Gut microbiome atlas model msp_1035, a genome-scale metabolic model of Mobilibacterium timonense (metagenomic species pangenome msp_1035): 13 reactions.
The model file names no subsystems; reactions are grouped by the subsystem or pathway that their identifiers have in BiGG, VMH, KEGG or MetaCyc, so a group may be only a fragment of its pathway.

- 2 NAD + CoA + Mevalonic acid <=> 2 NADH + 2 H+ + HMG-CoA in the cytosol. (R)-Mevalonate:NAD+ oxidoreductase (CoA-acetylating) (EC 1.1.1.88), no gene assigned.
- ATP + 5-phosphomevalonate <=> ADP + 5-diphosphomevalonate in the cytosol. ATP:(R)-5-phosphomevalonate phosphotransferase (EC 2.7.4.2), no gene assigned.
- ATP + 5-diphosphomevalonate => ADP + Phosphate + CO2 + Isopentenyldiphosphate in the cytosol. ATP:(R)-5-diphosphomevalonate carboxy-lyase (dehydrating) (EC 4.1.1.33), no gene assigned.
- Isopentenyldiphosphate + DMAPP => PPi + Geranyldiphosphate in the cytosol. Dimethylallyl-diphosphate:isopentenyl-diphosphate (EC 2.5.1.1, 2.5.1.10, 2.5.1.29), no gene assigned.
- Isopentenyldiphosphate + Geranyldiphosphate => PPi + Farnesyldiphosphate in the cytosol. Geranyl-diphosphate:isopentenyl-diphosphate geranyltrans-transferase (EC 2.5.1.1, 2.5.1.10, 2.5.1.29), no gene assigned.
- Isopentenyldiphosphate + Farnesyldiphosphate => PPi + Geranylgeranyl diphosphate in the cytosol. trans,trans-Farnesyl-diphosphate:isopentenyl-diphosphate (EC 2.5.1.29), no gene assigned.
- 7 Isopentenyldiphosphate + Farnesyldiphosphate => 7 PPi + all trans Decaprenyl diphosphate in the cytosol. decaprenyl synthase (EC 2.5.1.91), no gene assigned.
- 7 Isopentenyldiphosphate + trans,trans,cis-Geranylgeranyl diphosphate => 7 PPi + Bactoprenyl diphosphate in the cytosol. di-trans,poly-cis-Decaprenyl-diphosphate:isopentenyl-diphosphate (EC 2.5.1.31), no gene assigned.
- ATP + 4--cytidine5-diphospho-2-C-methyl-D-erythritol <=> ADP + 2-phospho-4--cytidine5-diphospho-2-C-methyl-D-erythritol in the cytosol. ATP: 4-(Cytidine 5'-diphospho)-2-C-methyl-D-erythritol (EC 2.7.1.148), no gene assigned.
- NADP + 2-C-methyl-D-erythritol4-phosphate <=> NADPH + H+ + 1-deoxy-D-xylulose5-phosphate in the cytosol. 1-Deoxy-D-xylulose-5-phosphate isomeroreductase (EC 1.1.1.267), no gene assigned.
- 2-C-methyl-D-erythritol2-4-cyclodiphosphate + 2 Reducedferredoxin <=> H2O + 1-Hydroxy-2-methyl-2-butenyl 4-diphosphate + 2 Oxidizedferredoxin in the cytosol. (E)-4-hydroxy-3-methylbut-2-en-1-yl-diphosphate:oxidized ferredoxinoxidoreductase (hydrating) (EC 1.17.7.1), no gene assigned.
- NADPH + H+ + 1-Hydroxy-2-methyl-2-butenyl 4-diphosphate => H2O + NADP + Isopentenyldiphosphate in the cytosol. isopentenyl-diphosphate:NAD(P)+ oxidoreductase (EC 1.17.1.2), no gene assigned.
- NADH + H+ + 1-Hydroxy-2-methyl-2-butenyl 4-diphosphate => H2O + NAD + DMAPP in the cytosol. 1-hydroxy-2-methyl-2-(E)-butenyl 4-diphosphate reductase (dmpp) (EC 1.17.1.2), no gene assigned.

Subsystem: Terpenoid backbone biosynthesis